Glycine, serine, alanine, and threonine metabolism in Methanothrix soehngenii
Subsystem of Methanosaeta_concilii_constrained_20141020.1_ADP_reaction_Biomass_ATP - Copy (SystemsBioinformatics/pub-data), a genome-scale metabolic model of Methanothrix soehngenii. It holds 3 reactions and 4 genes.
The model file names no subsystems; reactions are grouped by the subsystem or pathway that their identifiers have in BiGG, VMH, KEGG or MetaCyc, so a group may be only a fragment of its pathway.

1. glycine hydroxymethyltransferase (GHMT2), EC 2.1.2.1
   L-Serine + 5,6,7,8-Tetrahydrofolate -> H2O + 5,10-Methylenetetrahydrofolate + Glycine  (cytosol)
   Genes: SA1915

2. Threonine Aldolase (THRAr), EC 4.1.2.5
   L-Threonine <-> Acetaldehyde + Glycine  (cytosol)
   Genes: SA1154

3. aspartate kinase, irreversible (ASPKi), EC 2.7.2.4
   ATP + L-Aspartate -> 4-Phospho-L-aspartate + ADP  (cytosol)
   Genes: (SA1163) or (SA1225)

Genes: SA1915, SA1163, SA1225, SA1154